Organism: Saccharomyces cerevisiae S288C
Source: YMDB

Reactions of these enzymes among the pathway's metabolites:
1. PA(10:0/12:0) + Hydrogen Ion + Cytidine triphosphate => Pyrophosphate + CDP-DG(10:0/12:0); enzyme: Phosphatidate cytidylyltransferase (CDS1), Phosphatidate cytidylyltransferase, mitochondrial (TAM41)
2. CDP-DG(10:0/12:0) + Glycerol 3-phosphate => PGP(16:0/16:0) + Hydrogen Ion + Cytidine monophosphate; enzyme: CDP-diacylglycerol--glycerol-3-phosphate 3-phosphatidyltransferase (PGS1)
3. PGP(16:0/16:0) + water => phosphate + PG(16:0/16:0); enzyme: Phosphatidylglycerophosphatase GEP4, mitochondrial (GEP4)
4. PG(16:0/16:0) + CDP-DG(18:1(9Z)/20:0) => Cytidine monophosphate + Hydrogen Ion + CL(10:0/12:0/18:1(9Z)/20:0); enzyme: Cardiolipin synthase (CRD1)
5. CL(10:0/12:0/18:1(9Z)/20:0) => 1-MLCL(0:0/10:0/12:0/18:1(9Z)); enzyme: Cld1p (N1P9W4)
6. 2-MLCL(10:0/12:0/18:1(9Z)/0:0) => CL(10:0/12:0/18:1(9Z)/20:0); enzyme: Taz1p (N1NWI7)

Proteins:
Probable 1-acyl-sn-glycerol-3-phosphate acyltransferase (SLC1, YDL052C, P33333); Glycerol-3-phosphate O-acyltransferase 1 (GPT1, YBL011W, P32784); Glycerol-3-phosphate O-acyltransferase 2 (GPT2, YKR067W, P36148); Lysophospholipid acyltransferase (ALE1, YOR175C, Q08548); CDP-diacylglycerol--glycerol-3-phosphate 3-phosphatidyltransferase (PGS1, YCL004W, P25578); Phosphatidate cytidylyltransferase (CDS1, YBR029C, P38221); Cardiolipin synthase (CRD1, YDL142C, Q07560); Lipase 5 (TGL5, YOR081C, Q12043); Lipase 4 (TGL4, YKR089C, P36165); Phosphatidylglycerophosphatase GEP4, mitochondrial (GEP4, YHR100C, P38812); Taz1p (N1NWI7); Cld1p (N1P9W4); Mitochondrial distribution and morphology protein 35 (MDM35, YKL053C-A, O60200); Mitochondrial distribution and morphology protein 10 (MDM10, YAL010C, P18409); Maintenance of mitochondrial morphology protein 1 (MMM1, YLL006W, P41800); Mitochondrial distribution and morphology protein 34 (MDM34, YGL219C, P53083); Phosphatidate cytidylyltransferase, mitochondrial (TAM41, YGR046W, P53230); Protein UPS1, mitochondrial (UPS1, YLR193C, Q05776); Lysophosphatidic acid:oleoyl-CoA acyltransferase 1 (LOA1, YPR139C, Q06508); Mitochondrial distribution and morphology protein 12 (MDM12, YOL009C, Q92328)

Metabolites:
Coenzyme A; Glycerol 3-phosphate; Pyrophosphate; LPA(16:0/0:0); Cytidine triphosphate; Palmityl-CoA; Dihydroxyacetone phosphate; Cytidine monophosphate; NADPH; NADP; hexadec-2-enoyl-CoA; palmitoyl-CoA; hydron; water; phosphate; PA(16:0/16:1(9Z)); CL(10:0/12:0/18:1(9Z)/20:0); 1-MLCL(0:0/10:0/12:0/18:1(9Z)); 2-MLCL(10:0/12:0/18:1(9Z)/0:0); CDP-DG(10:0/12:0); CDP-DG(18:1(9Z)/20:0); PA(10:0/12:0); PGP(16:0/16:0); PG(16:0/16:0); Glycerone phosphate

Pathway: Cardiolipin Biosynthesis CL(10:0/12:0/18:1(9Z)/20:0) (PW003880)